Caprolactam degradation in Pseudomonas stutzeri (strain ATCC 17588 / DSM 5190 / CCUG 11256 / JCM 5965 / LMG 11199 / NCIMB 11358 / Stanier 221)
Subsystem of Path2Models BMID000000140218, a genome-scale metabolic model of Pseudomonas stutzeri (strain ATCC 17588 / DSM 5190 / CCUG 11256 / JCM 5965 / LMG 11199 / NCIMB 11358 / Stanier 221). It holds 3 reactions and 6 genes.
The model assigns no subsystems; reactions are grouped by the KEGG pathway of their KEGG reaction, so a group may be only a fragment of its pathway. Arrows are two-way because the pipeline did not curate directions.

1. (3S)-3-hydroxyacyl-CoA hydro-lyase, EC 4.2.1.17
   H2O + 2,3-didehydroadipoyl-CoA ⇌ 3-hydroxyadipyl-CoA  (intracellular)
   Genes: PSTAB_1558 or PSTAB_1820 or PSTAB_2134 or PSTAB_1620

2. (S)-3-hydroxyacyl-CoA:NAD+ oxidoreductase, EC 1.1.1.157, 1.1.1.35
   H(+) + NADH(2-) + 3-oxoadipyl-CoA(5-) ⇌ 3-hydroxyadipyl-CoA + NAD(+)  (intracellular)
   Genes: PSTAB_0512 or PSTAB_1620

3. epsilon-Caprolactone lactonohydrolase, EC 3.1.1.-, 3.1.1.17
   H2O + hexano-6-lactone ⇌ H(+) + 6-hydroxyhexanoate  (intracellular)
   Genes: PSTAB_1531